Cardiolipin Biosynthesis CL(8:0/i-13:0/17:0/a-21:0) (SMP0432539)

Organism: Mus musculus
Category: Metabolite Pathway / Metabolic

Summary
Cardiolipin (CL) is an important component of the inner mitochondrial membrane where it constitutes about 20% of the total lipid composition. It is essential for the optimal function of numerous enzymes that are involved in mitochondrial energy metabolism (Wikipedia). Cardiolipin biosynthesis occurs mainly in the mitochondria, but there also exists an alternative synthesis route for CDP-diacylglycerol that takes place in the endoplasmic reticulum. This second route may supplement this pathway. All membrane-localized enzymes are coloured dark green in the image. First, dihydroxyacetone phosphate (or glycerone phosphate) from glycolysis is used by the cytosolic enzyme glycerol-3-phosphate dehydrogenase [NAD(+)] to synthesize sn-glycerol 3-phosphate. Second, the mitochondrial outer membrane enzyme glycerol-3-phosphate acyltransferase esterifies an acyl-group to the sn-1 position of sn-glycerol 3-phosphate to form 1-acyl-sn-glycerol 3-phosphate (lysophosphatidic acid or LPA). Third, the enzyme 1-acyl-sn-glycerol-3-phosphate acyltransferase converts LPA into phosphatidic acid (PA or 1,2-diacyl-sn-glycerol 3-phosphate) by esterifying an acyl-group to the sn-2 position of the glycerol backbone. PA is then transferred to the inner mitochondrial membrane to continue cardiolipin synthesis. Fourth, magnesium-dependent phosphatidate cytidylyltransferase catalyzes the conversion of PA into CDP-diacylglycerol. Fifth, CDP-diacylglycerol--glycerol-3-phosphate 3-phosphatidyltransferase synthesizes phosphatidylglycerophosphate (PGP). Sixth, phosphatidylglycerophosphatase and protein-tyrosine phosphatase dephosphorylates PGP to form phosphatidylglycerol (PG). Last, cardiolipin synthase catalyzes the synthesis of cardiolipin by transferring a phosphatidyl group from a second CDP-diacylglycerol to PG. It requires a divalent metal cation cofactor.

Reactions among these elements
1. Dihydroxyacetone phosphate + NADH => Glycerol 3-phosphate + NAD; enzyme: Glycerol-3-phosphate dehydrogenase [NAD(+)], cytoplasmic (Gpd1)
2. Octanoyl-CoA + Glycerol 3-phosphate => Coenzyme A + LysoPA(8:0/0:0); enzyme: Glycerol-3-phosphate acyltransferase (Gpam)
3. LysoPA(8:0/0:0) + Isotridecanoyl-CoA => Coenzyme A + PA(8:0/i-13:0); enzyme: 1-Acyl-sn-glycerol-3-phosphate acyltransferase epsilon

Proteins
Glycerol-3-phosphate dehydrogenase [NAD(+)], cytoplasmic (Gpd1, P13707); Glycerol-3-phosphate dehydrogenase [NAD(+)], cytoplasmic (Gpd1, Q5DTS5); 1-Acyl-sn-glycerol-3-phosphate acyltransferase epsilon (Agpat5, Q9D1E8); 1-acyl-sn-glycerol-3-phosphate acyltransferase epsilon (Agpat5, Q8CGN6); Phosphatidate cytidylyltransferase 2 (Cds2, Q99L43); Phosphatidate cytidylyltransferase 2 (Cds2, Q6NSU1); CDP-diacylglycerol--glycerol-3-phosphate 3-phosphatidyltransferase, mitochondrial (Pgs1, Q8BHF7); CDP-diacylglycerol--glycerol-3-phosphate 3-phosphatidyltransferase, mitochondrial (Pgs1, Q8R4R7); Phosphatidylglycerophosphatase and protein-tyrosine phosphatase 1 (Ptpmt1, Q66GT5); Phosphatidylglycerophosphatase and protein-tyrosine phosphatase 1 (Ptpmt1, Q9D622); Glycerol-3-phosphate acyltransferase; Cardiolipin synthase

Genes in the diagram
Gpam, Crls1

Metabolites
Coenzyme A; Cytidine monophosphate; Cytidine triphosphate; Dihydroxyacetone phosphate; Glycerol 3-phosphate; Hydrogen Ion; Isotridecanoyl-CoA; LysoPA(8:0/0:0); NAD; NADH; Octanoyl-CoA; PA(8:0/i-13:0); PG(16:0/16:0); Phosphate; Pyrophosphate; Water

References
PMID 3027100, PMID 3755721, PMID 3015943, PMID 1721057, PMID 16682971, PMID 16141072